akk_GCF_000020225.1 (Zhangjyfree/fast-mic-manuscript): formate assimilation into 5,10-methylenetetrahydrofolate
Organism: an organism or community that the file does not name
3 reactions and 2 genes.

reaction | equation | compartment | EC | gene rule | PMID
Formate:tetrahydrofolate ligase (ADP-forming) | ATP + Formate + Tetrahydrofolate → Phosphate + ADP + 10-Formyltetrahydrofolate | cytosol | 6.3.4.3 | NC_010655_1_1871 | -
5,10-Methenyltetrahydrofolate 5-hydrolase(decyclizing) | H2O + 5-10-Methenyltetrahydrofolate ⇌ H+ + 10-Formyltetrahydrofolate | cytosol | 3.5.4.9 | NC_010655_1_1644 | -
5,10-methylenetetrahydrofolate:NADP+ oxidoreductase | NADP + 5-10-Methylenetetrahydrofolate ⇌ NADPH + 5-10-Methenyltetrahydrofolate | cytosol | 1.5.1.5 | NC_010655_1_1644 | -